One subsystem of Lactobacillus parabuchneri strain FAM23163 (Tjmoutinho/Lactobacillus), a genome-scale metabolic model of Lentilactobacillus parabuchneri: 19 reactions and 5 genes.
The model file names no subsystems; reactions are grouped by the subsystem or pathway that their identifiers have in BiGG, VMH, KEGG or MetaCyc, so a group may be only a fragment of its pathway.

1. precorrin-8X methylmutase, EC 5.4.1.2, 5.4.99.60
   2 H+ + Cobalt-precorrin 8 <=> Cobyrinate  (cytosol)
   Genes: 152331_._29_._peg_._1157

2. cobyrinate:L-glutamine amido-ligase (ADP-forming), EC 6.3.5.11
   2 H2O + 2 ATP + 2 L-Glutamine + Cobyrinate <=> 2 ADP + 2 Phosphate + 2 L-Glutamate + 2 H+ + Cob(II)yrinate diamide  (cytosol)
   Genes: 152331_._29_._peg_._1934

3. L-Glutamate:tRNA(Glu) ligase (AMP-forming), EC 6.1.1.17, 6.1.1.24
   ATP + L-Glutamate + tRNA-Glu => PPi + AMP + H+ + L-Glutamyl-tRNA-Glu  (cytosol)
   Genes: 152331_._29_._peg_._1771

4. Precorrin 8X 11,12-methylmutase, EC 5.4.1.2, 5.4.99.61
   3 H+ + Precorrin 8 <=> Hydrogenobyrinate  (cytosol)
   Genes: 152331_._29_._peg_._1157

5. ATP:cobinamide Cobeta-adenosyltransferase, EC 2.5.1.17
   ATP + H+ + Cobinamide => Triphosphate + Adenosyl cobinamide  (cytosol)

6. Adenosyl cobinamide kinase, EC 2.7.1.156
   ATP + Adenosyl cobinamide <=> ADP + H+ + Adenosyl cobinamide phosphate  (cytosol)
   Genes: 152331_._29_._peg_._374

7. rxn04413, EC 2.7.1.156
   GTP + Adenosyl cobinamide <=> GDP + H+ + Adenosyl cobinamide phosphate  (cytosol)
   Genes: 152331_._29_._peg_._374

8. Adenosyl cobinamide phosphate guanyltransferase, EC 2.7.7.62
   GTP + Adenosyl cobinamide phosphate => PPi + H+ + Adenosylcobinamide-GDP  (cytosol)

9. Adenosylcobalamin 5'-phosphate synthase, EC 2.7.8.26
   alpha-Ribazole + Adenosylcobinamide-GDP => H+ + GMP + Calomide  (cytosol)

10. Fe(II):oxygen oxidoreductase, EC 1.16.3.1
   2 H2O + 4 fe3 => O2 + 4 H+ + 4 Fe2+  (cytosol)

11. protoheme ferro-lyase (protoporphyrin-forming), EC 4.99.1.1
   Protoporphyrin + Fe2+ <=> Heme + 2 H+  (cytosol)
   Genes: 152331_._29_._peg_._685

12. S-Adenosyl-L-methionine:uroporphyrin-III C-methyltransferase, EC 4.99.1.4
   Sirohydrochlorin + Fe2+ => 2 H+ + Siroheme  (cytosol)

13. Nicotinate-nucleotide:dimethylbenzimidazole phospho-D-ribosyltransferase, EC 2.4.2.21
   Nicotinate ribonucleotide + Dimethylbenzimidazole => H+ + Niacin + alpha-Ribazole 5'-phosphate  (cytosol)

14. alpha-ribazole 5-phosphate phosphatase, EC 3.1.3.73
   H2O + alpha-Ribazole 5'-phosphate => Phosphate + alpha-Ribazole  (cytosol)

15. Protoporphyrinogen-IX:oxygen oxidoreductase, EC 1.3.3.4
   6 H2O + 2 Protoporphyrin => 3 O2 + 2 ProtoporphyrinogenIX  (cytosol)

16. Coproporphyrinogen:oxygen oxidoreductase(decarboxylating), EC 1.3.3.3
   2 H2O + 2 CO2 + ProtoporphyrinogenIX => O2 + 2 H+ + CoproporphyrinogenIII  (cytosol)

17. Uroporphyrinogen-III carboxy-lyase, EC 4.1.1.37
   4 CO2 + CoproporphyrinogenIII => 4 H+ + UroporphyrinogenIII  (cytosol)

18. S-Adenosyl-L-methionine:uroporphyrin-III C-methyltransferase, EC 2.1.1.107
   2 S-Adenosyl-L-methionine + UroporphyrinogenIII => 2 S-Adenosyl-homocysteine + H+ + Precorrin 2  (cytosol)

19. S-Adenosyl-L-methionine:uroporphyrin-III C-methyltransferase, EC 1.3.1.76
   NAD + Precorrin 2 => NADH + 2 H+ + Sirohydrochlorin  (cytosol)

Genes: 152331_._29_._peg_._1771, 152331_._29_._peg_._374, 152331_._29_._peg_._1157, 152331_._29_._peg_._1934, 152331_._29_._peg_._685

Subsystem: Porphyrin and chlorophyll metabolism